One subsystem of AGORA2 Enterococcus faecium UAA951, a genome-scale metabolic model of Enterococcus faecium UAA951, version 2.01: 24 reactions and 21 genes.

reaction | equation | compartment | EC | gene rule | PMID
Deoxyribokinase | ATP + 2-deoxy-D-ribose => 2-deoxy-D-ribose 5-phosphate(2-) + ADP + proton | cytosol | 2.7.1.15 | U9I_RS03410 | -
2-Deoxy-D-ribose-5-phosphate acetaldehyde-lyase | 2-deoxy-D-ribose 5-phosphate(2-) <=> Acetaldehyde + Glyceraldehyde 3-phosphate | cytosol | 4.1.2.4 | U9I_RS04890 | -
2-dehydro-3-deoxy-D-gluconate-6-phosphate | 2-Dehydro-3-deoxy-D-gluconate 6-phosphate <=> Glyceraldehyde 3-phosphate + Pyruvate | cytosol | 4.1.2.14 | 1158543.3.515_1.peg | -
Transaldolase | Glyceraldehyde 3-phosphate + Sedoheptulose 7-phosphate <=> D-Erythrose 4-phosphate + D-Fructose 6-phosphate | cytosol | 2.2.1.2 | 1158543.3.1486_41.peg | -
Sedoheptulose 1,7-bisphosphate D-glyceraldehyde-3-phosphate-lyase | Sedoheptulose 1,7-bisphosphate <=> Dihydroxyacetone phosphate + D-Erythrose 4-phosphate | cytosol | 4.1.2.13 | U9I_RS13360 | -
Transketolase | D-Erythrose 4-phosphate + D-xylulose 5-phosphate(2-) <=> D-Fructose 6-phosphate + Glyceraldehyde 3-phosphate | cytosol | 2.2.1.1 | 1158543.3.1279_42.peg | -
Transketolase | alpha-D-Ribose 5-phosphate + D-xylulose 5-phosphate(2-) <=> Glyceraldehyde 3-phosphate + Sedoheptulose 7-phosphate | cytosol | 2.2.1.1 | 1158543.3.1279_42.peg | -
ATPSedoheptulose 7-phosphate 1-phosphotransferase | ATP + Sedoheptulose 7-phosphate => ADP + proton + Sedoheptulose 1,7-bisphosphate | cytosol | 2.7.1.11 | U9I_RS12055 | -
2-Deoxy-D-Ribose 1-Phosphate 1, 5-Phosphomutase Ec:5.4.2.7 | 2-Deoxy-D-ribose 1-phosphate <=> 2-deoxy-D-ribose 5-phosphate(2-) | cytosol | 5.4.2.7 | U9I_RS04860 | -
beta-D-Glucose-6-phosphateNADP+ 1-oxoreductase | beta-D-glucose 6-phosphate + Nicotinamide adenine dinucleotide phosphate <=> 6-phospho-D-glucono-1,5-lactone + proton + Nicotinamide adenine dinucleotide phosphate - reduced | cytosol | 1.1.1.49 | 1158543.3.2377_46.peg | -
6-Phosphogluconolactonase | 6-phospho-D-glucono-1,5-lactone + Water => 6-Phospho-D-gluconate + proton | cytosol | 3.1.1.31 | 1158543.3.152_32.peg | -
Phosphogluconate Dehydrogenase | 6-Phospho-D-gluconate + Nicotinamide adenine dinucleotide phosphate => Carbon dioxide + Nicotinamide adenine dinucleotide phosphate - reduced + D-ribulose 5-phosphate(2-) | cytosol | 1.1.1.351, 1.1.1.44 | 1158543.3.1473_18.peg or 1158543.3.2185_18.peg | -
Ribulose 5-Phosphate 3-Epimerase | D-ribulose 5-phosphate(2-) <=> D-xylulose 5-phosphate(2-) | cytosol | 5.1.3.1 | U9I_RS06025 | -
Ribose-5-Phosphate Isomerase | alpha-D-Ribose 5-phosphate <=> D-ribulose 5-phosphate(2-) | cytosol | 5.3.1.6 | 1158543.3.684_39.peg | -
glucose 6-phosphate dehydrogenase | D-Glucose 6-phosphate + Nicotinamide adenine dinucleotide phosphate => 6-phospho-D-glucono-1,5-lactone + proton + Nicotinamide adenine dinucleotide phosphate - reduced | cytosol | - | 1158543.3.2377_46.peg | -
gluconokinase | ATP + D-gluconate => 6-Phospho-D-gluconate + ADP + proton | cytosol | 2.7.1.12 | U9I_RS05340 | -
beta-D-Glucose:NAD+ 1-oxoreductase | beta D-glucose + Nicotinamide adenine dinucleotide <=> Gluconolactone + proton + Nicotinamide adenine dinucleotide - reduced | cytosol | 1.1.1.47 | 1158543.3.1445_16.peg or 1158543.3.1620_16.peg | -
beta-D-Glucose:NADP+ 1-oxoreductase | beta D-glucose + Nicotinamide adenine dinucleotide phosphate <=> Gluconolactone + proton + Nicotinamide adenine dinucleotide phosphate - reduced | cytosol | 1.1.1.47 | 1158543.3.1445_16.peg or 1158543.3.1620_16.peg | -
Phosphopentomutase | alpha-D-Ribose 1-phosphate <=> alpha-D-Ribose 5-phosphate | cytosol | 5.4.2.-, 5.4.2.2, 5.4.2.7 | U9I_RS04860 | -
Phosphoribosylpyrophosphate Synthetase | ATP + alpha-D-Ribose 5-phosphate <=> AMP + proton + 5-Phospho-alpha-D-ribose 1-diphosphate | cytosol | 2.7.6.1 | U9I_RS14180 or U9I_RS05945 | -
Ribokinase | ATP + D-ribose => ADP + proton + alpha-D-Ribose 5-phosphate | cytosol | 2.7.1.15 | U9I_RS03410 | -
D-Ribulokinase | ATP + D-ribulose => ADP + proton + D-ribulose 5-phosphate(2-) | cytosol | 2.7.1.47 | U9I_RS15385 | -
L-ribulokinase (L-ribulose) | ATP + L-Ribulose => ADP + proton + L-Ribulose 5-phosphate | cytosol | 2.7.1.16 | U9I_RS15385 | -
Xylulokinase | ATP + D-xylulose => ADP + proton + D-xylulose 5-phosphate(2-) | cytosol | 2.7.1.17 | U9I_RS05685 | -

Genes: U9I_RS03410, U9I_RS04890, 1158543.3.515_1.peg, U9I_RS13360, 1158543.3.2377_46.peg, 1158543.3.1473_18.peg, 1158543.3.2185_18.peg, U9I_RS05340, 1158543.3.1445_16.peg, 1158543.3.1620_16.peg, U9I_RS12055, 1158543.3.152_32.peg, U9I_RS04860, U9I_RS14180, U9I_RS05945, U9I_RS15385, U9I_RS06025, 1158543.3.684_39.peg, 1158543.3.1486_41.peg, 1158543.3.1279_42.peg, U9I_RS05685

Subsystem: Pentose phosphate pathway